A KEGG organism pathway
Organism: Sulfurihydrogenibium azorense (Prokaryotes > Bacteria > Aquificota > Sulfurihydrogenibium) (part 5 of 5)
The steps and any description are KEGG's general ones. This genome's genes are matched to them by orthology.

Further reactions:
- Cob(I)yrinate a,c diamide <=> Adenosyl cobyrinate a,c diamide. Cob(I)yrinate a,c diamide + ATP <=> Adenosyl cobyrinate a,c diamide + Triphosphate (R05220, EC 2.5.1.17). Catalysed by cob(I)alamin adenosyltransferase: SULAZ_0113.
- IMP <=> Hypoxanthine. IMP + Diphosphate <=> Hypoxanthine + 5-Phospho-alpha-D-ribose 1-diphosphate (R01132, EC 2.4.2.8). Catalysed by hypoxanthine phosphoribosyltransferase: hpt.
- Dimethylallyl diphosphate <=> tRNA containing 6-isopentenyladenosine. Dimethylallyl diphosphate + tRNA adenine <=> Diphosphate + tRNA containing 6-isopentenyladenosine (R01122, EC 2.5.1.75). Catalysed by tRNA dimethylallyltransferase: miaA (SULAZ_0970).
- 2-Oxobutanoate <=> Propanoyl-CoA. 2 Oxidized ferredoxin + 2-Oxobutanoate + CoA <=> 2 Reduced ferredoxin + Propanoyl-CoA + CO2 + 2 H+ (R01199, EC 1.2.7.1). Catalysed by pyruvate ferredoxin oxidoreductase alpha subunit: SULAZ_0642, SULAZ_0655; pyruvate ferredoxin oxidoreductase beta subunit: SULAZ_0643, SULAZ_0656; pyruvate ferredoxin oxidoreductase delta subunit: SULAZ_0645; pyruvate ferredoxin oxidoreductase gamma subunit: SULAZ_0644, SULAZ_0657.
- D-Fructose 1-phosphate <=> Glycerone phosphate. D-Fructose 1-phosphate <=> Glycerone phosphate + D-Glyceraldehyde (R02568, EC 4.1.2.13). Catalysed by fructose-bisphosphate aldolase, class II: SULAZ_1504; fructose-bisphosphate aldolase / 2-amino-3,7-dideoxy-D-threo-hept-6-ulosonate synthase: SULAZ_0629.
- CTP <=> CMP. CTP + H2O <=> CMP + Diphosphate (R00515, EC 3.6.1.9). Catalysed by nucleoside triphosphate diphosphatase: SULAZ_0125.
- CMP <=> Cytidine. CMP + H2O <=> Cytidine + Orthophosphate (R00511, EC 3.1.3.5). Catalysed by 5'/3'-nucleotidase: surE.
- CDP <=> CMP. ATP + CMP <=> ADP + CDP (R00512, EC 2.7.4.25). Catalysed by CMP/dCMP kinase: cmk (SULAZ_0098).
- dCTP <=> dUTP. dCTP + H2O <=> dUTP + Ammonia (R02325, EC 3.5.4.13). Catalysed by dCTP deaminase: dcd (SULAZ_1570).
- dUDP <=> dUMP. ATP + dUMP <=> ADP + dUDP (R02098, EC 2.7.4.9). Catalysed by dTMP kinase: tmk.
- L-Lysine <=> (3S)-3,6-Diaminohexanoate (R00461, EC 5.4.3.2). Catalysed by lysine 2,3-aminomutase: SULAZ_0064.
- L-Serine <=> 5,10-Methylenetetrahydromethanopterin. L-Serine + 5,6,7,8-Tetrahydromethanopterin <=> 5,10-Methylenetetrahydromethanopterin + Glycine + H2O (R09099, EC 2.1.2.1). Catalysed by glycine hydroxymethyltransferase: glyA.
- Uroporphyrinogen I <=> Coproporphyrinogen I. Uroporphyrinogen I <=> Coproporphyrinogen I + 4 CO2 (R04972, EC 4.1.1.37). Catalysed by uroporphyrinogen decarboxylase: hemE.
- Hydroxyproline <=> L-1-Pyrroline-3-hydroxy-5-carboxylate. Hydroxyproline + NAD+ <=> L-1-Pyrroline-3-hydroxy-5-carboxylate + NADH + H+ (R03291, EC 1.5.1.2). Catalysed by pyrroline-5-carboxylate reductase: proC.
- Hydroxyproline <=> L-1-Pyrroline-3-hydroxy-5-carboxylate. Hydroxyproline + NADP+ <=> L-1-Pyrroline-3-hydroxy-5-carboxylate + NADPH + H+ (R03293, EC 1.5.1.2). Catalysed by pyrroline-5-carboxylate reductase: proC.
- UMP <=> UTP. UTP + H2O <=> UMP + Diphosphate (R00662, EC 3.6.1.9). Catalysed by nucleoside triphosphate diphosphatase: SULAZ_0125.
- UMP <=> Uridine. UMP + H2O <=> Uridine + Orthophosphate (R00963, EC 3.1.3.5). Catalysed by 5'/3'-nucleotidase: surE.
- UMP <=> Uracil. UMP + Diphosphate <=> Uracil + 5-Phospho-alpha-D-ribose 1-diphosphate (R00966, EC 2.4.2.9). Catalysed by uracil phosphoribosyltransferase: upp (SULAZ_1132).
- Thiamin diphosphate <=> Thiamin triphosphate. Thiamin diphosphate + ADP <=> Thiamin triphosphate + AMP (R11319, EC 2.7.4.3). Catalysed by adenylate kinase: SULAZ_1733.
- Inositol 1-phosphate <=> myo-Inositol. Inositol 1-phosphate + H2O <=> myo-Inositol + Orthophosphate (R01185, EC 3.1.3.25). Catalysed by myo-inositol-1(or 4)-monophosphatase: SULAZ_0481.
- Triacylated phosphatidyl-myo-inositol dimannoside <=> Triacylated phosphatidyl-myo-inositol trimannoside. GDP-D-mannose + Triacylated phosphatidyl-myo-inositol dimannoside <=> GDP + Triacylated phosphatidyl-myo-inositol trimannoside (R11994, EC 2.4.1.-). Catalysed by alpha-1,6-mannosyltransferase: SULAZ_1274.
- Menaquinone <=> Menaquinol. Menaquinone + H+ + NADH <=> Menaquinol + NAD+ (R02964, EC 1.6.5.2). Catalysed by NAD(P)H dehydrogenase (quinone): SULAZ_1557.
- 2-Polyprenyl-6-methoxy-1,4-benzoquinone <=> 2-Polyprenyl-3-methyl-6-methoxy-1,4-benzoquinone. 2-Polyprenyl-6-methoxy-1,4-benzoquinone + S-Adenosyl-L-methionine <=> 2-Polyprenyl-3-methyl-6-methoxy-1,4-benzoquinone + S-Adenosyl-L-homocysteine (R08774). Catalysed by demethylmenaquinone methyltransferase / 2-methoxy-6-polyprenyl-1,4-benzoquinol methylase: SULAZ_0683.
- Links Ubiquinol and Ubiquinone. 2 Ubiquinol + Oxygen + 4 H+ <=> 2 Ubiquinone + 2 H2O + 4 H+ (R11325, EC 7.1.1.7). Catalysed by cytochrome bd ubiquinol oxidase subunit I: SULAZ_1459; cytochrome bd ubiquinol oxidase subunit II: cydB (SULAZ_1458).
- L-Aspartate 4-semialdehyde <=> L-Homocysteine. Hydrogen sulfide + L-Aspartate 4-semialdehyde + 2 Reduced ferredoxin + 2 H+ <=> L-Homocysteine + H2O + 2 Oxidized ferredoxin (R12505, EC 2.8.1.16). Catalysed by L-aspartate semialdehyde sulfurtransferase ferredoxin: SULAZ_0488.
- meso-2,6-Diaminoheptanedioate <=> UDP-N-acetylmuramoyl-L-alanyl-gamma-D-glutamyl-meso-2,6-diaminopimelate. ATP + UDP-N-acetylmuramoyl-L-alanyl-D-glutamate + meso-2,6-Diaminoheptanedioate <=> ADP + Orthophosphate + UDP-N-acetylmuramoyl-L-alanyl-gamma-D-glutamyl-meso-2,6-diaminopimelate (R02788, EC 6.3.2.13). Catalysed by UDP-N-acetylmuramoyl-L-alanyl-D-glutamate--2,6-diaminopimelate ligase: SULAZ_0817.
- UDP-N-acetylmuramoyl-L-alanyl-gamma-D-glutamyl-meso-2,6-diaminopimelate <=> UDP-N-acetylmuramoyl-L-alanyl-D-glutamyl-6-carboxy-L-lysyl-D-alanyl-D-alanine. ATP + UDP-N-acetylmuramoyl-L-alanyl-gamma-D-glutamyl-meso-2,6-diaminopimelate + D-Alanyl-D-alanine <=> ADP + Orthophosphate + UDP-N-acetylmuramoyl-L-alanyl-D-glutamyl-6-carboxy-L-lysyl-D-alanyl-D-alanine (R04617, EC 6.3.2.10). Catalysed by UDP-N-acetylmuramoyl-tripeptide--D-alanyl-D-alanine ligase: SULAZ_0210.
- UDP-N-acetylmuramoyl-L-alanyl-D-glutamyl-6-carboxy-L-lysyl-D-alanyl-D-alanine <=> Undecaprenyl-diphospho-N-acetylmuramoyl-L-alanyl-D-glutamyl-meso-2,6-diaminopimeloyl-D-alanyl-D-alanine. UDP-N-acetylmuramoyl-L-alanyl-D-glutamyl-6-carboxy-L-lysyl-D-alanyl-D-alanine + di-trans,poly-cis-Undecaprenyl phosphate <=> UMP + Undecaprenyl-diphospho-N-acetylmuramoyl-L-alanyl-D-glutamyl-meso-2,6-diaminopimeloyl-D-alanyl-D-alanine (R05630, EC 2.7.8.13). Catalysed by phospho-N-acetylmuramoyl-pentapeptide-transferase: mraY (SULAZ_1491).
- Undecaprenyl-diphospho-N-acetylmuramoyl-L-alanyl-D-glutamyl-meso-2,6-diaminopimeloyl-D-alanyl-D-alanine <=> Undecaprenyl-diphospho-N-acetylmuramoyl-(N-acetylglucosamine)-L-alanyl-D-glutamyl-meso-2,6-diaminopimeloyl-D-alanyl-D-alanine. Undecaprenyl-diphospho-N-acetylmuramoyl-L-alanyl-D-glutamyl-meso-2,6-diaminopimeloyl-D-alanyl-D-alanine + UDP-N-acetyl-alpha-D-glucosamine <=> Undecaprenyl-diphospho-N-acetylmuramoyl-(N-acetylglucosamine)-L-alanyl-D-glutamyl-meso-2,6-diaminopimeloyl-D-alanyl-D-alanine + UDP (R05032, EC 2.4.1.227). Catalysed by UDP-N-acetylglucosamine--N-acetylmuramyl-(pentapeptide) pyrophosphoryl-undecaprenol N-acetylglucosamine transferase: murG (SULAZ_1391).
- UDP-glucose <=> D-Glucose 1-phosphate. UDP-glucose + H2O <=> UMP + D-Glucose 1-phosphate (R00287, EC 3.6.1.9). Catalysed by nucleoside triphosphate diphosphatase: SULAZ_0125.
- UDP-glucose <=> Cellulose. UDP-glucose + Cellulose <=> UDP + Cellulose (R02889, EC 2.4.1.12). Catalysed by cellulose synthase (UDP-forming): celA (SULAZ_1378).
- Nicotinate D-ribonucleotide <=> Nicotinate. Nicotinate D-ribonucleotide + Diphosphate + ADP + Orthophosphate <=> Nicotinate + 5-Phospho-alpha-D-ribose 1-diphosphate + ATP + H2O + H+ (R01724, EC 6.3.4.21). Catalysed by nicotinate phosphoribosyltransferase: pncB (SULAZ_1580).
- Nicotinate <=> Nicotinamide. Nicotinamide + H2O <=> Nicotinate + Ammonia (R01268, EC 3.5.1.19). Catalysed by nicotinamidase/pyrazinamidase: SULAZ_0696.
- Nicotinate D-ribonucleotide <=> Deamino-NAD+. Deamino-NAD+ + H2O <=> AMP + Nicotinate D-ribonucleotide (R03004, EC 3.6.1.9). Catalysed by nucleoside triphosphate diphosphatase: SULAZ_0125.
- Nicotinate D-ribonucleotide <=> Nicotinate D-ribonucleoside. Nicotinate D-ribonucleotide + H2O <=> Nicotinate D-ribonucleoside + Orthophosphate (R03346, EC 3.1.3.5). Catalysed by 5'/3'-nucleotidase: surE.
- NAD+ <=> NADP+. ATP + NAD+ <=> ADP + NADP+ (R00104, EC 2.7.1.23). Catalysed by NAD+ kinase: SULAZ_0622.
- dGDP <=> dGMP. ATP + dGMP <=> ADP + dGDP (R02090, EC 2.7.4.8). Catalysed by guanylate kinase: gmk.
- dCDP <=> dCMP. ATP + dCMP <=> ADP + dCDP (R01665, EC 2.7.4.25). Catalysed by CMP/dCMP kinase: cmk.
- L-Alanine <=> D-Alanine (R00401, EC 5.1.1.1). Catalysed by alanine racemase: alr (SULAZ_0204).
- Indole <=> L-Tryptophan. L-Serine + Indole <=> L-Tryptophan + H2O (R00674, EC 4.2.1.20). Catalysed by tryptophan synthase alpha chain: trpA; tryptophan synthase beta chain: trpB.
- dTTP <=> dTMP. dTTP + H2O <=> dTMP + Diphosphate (R11323, EC 3.6.1.9). Catalysed by nucleoside triphosphate diphosphatase: SULAZ_0125.
- Thymidine <=> dTMP. dTMP + H2O <=> Thymidine + Orthophosphate (R01569, EC 3.1.3.5). Catalysed by 5'/3'-nucleotidase: surE.
- 7,8-Diaminononanoate <=> 8-Amino-7-(carboxyamino)nonanoate. 7,8-Diaminononanoate + CO2 <=> 8-Amino-7-(carboxyamino)nonanoate (R12933, EC 6.3.3.3). Catalysed by dethiobiotin synthetase: bioD.
- Biotin <=> Biotinyl-5'-AMP. ATP + Biotin <=> Diphosphate + Biotinyl-5'-AMP (R01074, EC 6.3.4.15). Catalysed by BirA family transcriptional regulator, biotin operon repressor / biotin---[acetyl-CoA-carboxylase] ligase: SULAZ_0874.
- Biotinyl-5'-AMP <=> Holo-[carboxylase]. Biotinyl-5'-AMP + Apo-[carboxylase] <=> AMP + Holo-[carboxylase] (R05145, EC 6.3.4.15). Catalysed by BirA family transcriptional regulator, biotin operon repressor / biotin---[acetyl-CoA-carboxylase] ligase: SULAZ_0874.
- HCO3- <=> CO2. HCO3- + H+ <=> CO2 + H2O (R10092, EC 4.2.1.1). Catalysed by carbonic anhydrase: SULAZ_0541.
- Maltose <=> D-Glucose. Amylose + n D-Glucose <=> n Maltose (R05196, EC 2.4.1.25). Catalysed by 4-alpha-glucanotransferase: SULAZ_1014.
- S-Adenosyl-L-homocysteine <=> S-Inosyl-L-homocysteine. S-Adenosyl-L-homocysteine + H2O <=> S-Inosyl-L-homocysteine + Ammonia (R00193, EC 3.5.4.28). Catalysed by 5-methylthioadenosine/S-adenosylhomocysteine deaminase: SULAZ_1366.
- 4a-Hydroxytetrahydrobiopterin <=> Dihydrobiopterin. 4a-Hydroxytetrahydrobiopterin <=> Dihydrobiopterin + H2O (R04734, EC 4.2.1.96). Catalysed by 4a-hydroxytetrahydrobiopterin dehydratase: SULAZ_0109.
- O-Acetyl-L-serine <=> S-Sulfo-L-cysteine. O-Acetyl-L-serine + Thiosulfate <=> S-Sulfo-L-cysteine + Acetate (R03132, EC 2.5.1.144). Catalysed by S-sulfo-L-cysteine synthase (O-acetyl-L-serine-dependent): cysM (SULAZ_1060).
- Reduced FMN <=> Prenylated FMNH2. Dimethylallyl phosphate + Reduced FMN <=> Prenylated FMNH2 + Orthophosphate (R11225, EC 2.5.1.129). Catalysed by flavin prenyltransferase: SULAZ_1429.
- Molybdoenzyme molybdenum cofactor <=> Guanylyl molybdenum cofactor. Molybdoenzyme molybdenum cofactor + GTP <=> Guanylyl molybdenum cofactor + Diphosphate (R11581, EC 2.7.7.77). Catalysed by molybdenum cofactor guanylyltransferase: SULAZ_1061.
- Propanoate <=> Propanoyl-CoA. ATP + Propanoate + CoA <=> AMP + Diphosphate + Propanoyl-CoA (R00925, EC 6.2.1.1). Catalysed by acetyl-CoA synthetase: acsA_1, acsA_2.
- D-Tagatose 6-phosphate <=> D-Tagatose 1,6-bisphosphate. D-Tagatose 6-phosphate + ATP <=> D-Tagatose 1,6-bisphosphate + ADP (R03236, EC 2.7.1.11). Catalysed by 6-phosphofructokinase 1: SULAZ_0890.
- D-Tagatose 6-phosphate <=> D-Tagatose 1,6-bisphosphate. CTP + D-Tagatose 6-phosphate <=> CDP + D-Tagatose 1,6-bisphosphate (R03237, EC 2.7.1.11). Catalysed by 6-phosphofructokinase 1: SULAZ_0890.
- D-Tagatose 6-phosphate <=> D-Tagatose 1,6-bisphosphate. UTP + D-Tagatose 6-phosphate <=> UDP + D-Tagatose 1,6-bisphosphate (R03238, EC 2.7.1.11). Catalysed by 6-phosphofructokinase 1: SULAZ_0890.
- D-Tagatose 6-phosphate <=> D-Tagatose 1,6-bisphosphate. ITP + D-Tagatose 6-phosphate <=> IDP + D-Tagatose 1,6-bisphosphate (R03239, EC 2.7.1.11). Catalysed by 6-phosphofructokinase 1: SULAZ_0890.
- myo-Inositol 4-phosphate <=> myo-Inositol. myo-Inositol 4-phosphate + H2O <=> myo-Inositol + Orthophosphate (R01186, EC 3.1.3.25). Catalysed by myo-inositol-1(or 4)-monophosphatase: SULAZ_0481.
- Agmatine <=> N-Carbamoylputrescine. Agmatine + H2O <=> N-Carbamoylputrescine + Ammonia (R01416, EC 3.5.3.12). Catalysed by agmatine deiminase: SULAZ_0330.
- N-Carbamoylputrescine <=> Putrescine. N-Carbamoylputrescine + H2O <=> Putrescine + CO2 + Ammonia (R01152, EC 3.5.1.53). Catalysed by N-carbamoylputrescine amidase: SULAZ_1582.
- 3'-Phosphoadenylyl sulfate <=> Adenylyl sulfate. 3'-Phosphoadenylyl sulfate + H2O <=> Adenylyl sulfate + Orthophosphate (R00508, EC 3.1.3.7). Catalysed by bifunctional oligoribonuclease and PAP phosphatase NrnA: SULAZ_1160.
- sn-Glycerol 3-phosphate <=> Glycerone phosphate. sn-Glycerol 3-phosphate + NAD+ <=> Glycerone phosphate + NADH + H+ (R00842, EC 1.1.1.94). Catalysed by glycerol-3-phosphate dehydrogenase (NAD(P)+): SULAZ_0014.
- sn-Glycerol 3-phosphate <=> Glycerone phosphate. sn-Glycerol 3-phosphate + NADP+ <=> Glycerone phosphate + NADPH + H+ (R00844, EC 1.1.1.94). Catalysed by glycerol-3-phosphate dehydrogenase (NAD(P)+): SULAZ_0014.
- sn-Glycerol 3-phosphate <=> 1-Acyl-sn-glycerol 3-phosphate. Acyl phosphate + sn-Glycerol 3-phosphate <=> 1-Acyl-sn-glycerol 3-phosphate + Orthophosphate (R12241, EC 2.3.1.275). Catalysed by acyl phosphate:glycerol-3-phosphate acyltransferase: plsY (SULAZ_1187).
- 3-(Methylthio)propanoate <=> 1,2-Dihydroxy-5-(methylthio)pent-1-en-3-one. 1,2-Dihydroxy-5-(methylthio)pent-1-en-3-one + Oxygen <=> 3-(Methylthio)propanoate + Formate + CO (R07363, EC 1.13.11.53). Catalysed by 1,2-dihydroxy-3-keto-5-methylthiopentene dioxygenase: SULAZ_1232.
- CDP-diacylglycerol <=> Phosphatidylglycerophosphate. CDP-diacylglycerol + sn-Glycerol 3-phosphate <=> CMP + Phosphatidylglycerophosphate (R01801, EC 2.7.8.5). Catalysed by CDP-diacylglycerol---glycerol-3-phosphate 3-phosphatidyltransferase: pgsA_2 (SULAZ_1188).
- Phosphatidylglycerophosphate <=> Phosphatidylglycerol. Phosphatidylglycerophosphate + H2O <=> Phosphatidylglycerol + Orthophosphate (R02029, EC 3.1.3.27). Catalysed by phosphatidylglycerophosphatase A: pgpA (SULAZ_0134).
- CDP-diacylglycerol + Phosphatidylglycerol <=> Cardiolipin. Phosphatidylglycerol + CDP-diacylglycerol <=> Cardiolipin + CMP (R02030, EC 2.7.8.41). Catalysed by cardiolipin synthase (CMP-forming): pgsA_1 (SULAZ_0786).
- D-Glucose 6-phosphate <=> D-Fructose 6-phosphate (R00771, EC 5.3.1.9). Catalysed by glucose-6-phosphate isomerase: pgi.
- D-Glucose 6-phosphate <=> 1D-myo-Inositol 3-phosphate (R07324, EC 5.5.1.4). Catalysed by myo-inositol-1-phosphate synthase: SULAZ_1704.
- Cys-Gly <=> Glycine + L-Cysteine. Cys-Gly + H2O <=> L-Cysteine + Glycine (R00899, EC 3.4.11.1). Catalysed by leucyl aminopeptidase: SULAZ_1415.
- R-S-Cysteinylglycine <=> S-Substituted L-cysteine. R-S-Cysteinylglycine + H2O <=> S-Substituted L-cysteine + Glycine (R04951, EC 3.4.11.1). Catalysed by leucyl aminopeptidase: SULAZ_1415.
- L-Fuculose 1-phosphate <=> Glycerone phosphate. L-Fuculose 1-phosphate <=> Glycerone phosphate + (S)-Lactaldehyde (R02262, EC 4.1.2.17). Catalysed by L-fuculose-phosphate aldolase: SULAZ_0118.
- Nitroalkane <=> Nitrite. Ethylnitronate + Oxygen + Reduced FMN <=> Acetaldehyde + Nitrite + FMN + H2O (R00025, EC 1.13.12.16). Catalysed by nitronate monooxygenase: SULAZ_1573.
- L-Asparagine <=> L-Aspartate. ATP + L-Aspartate + L-Glutamine + H2O <=> AMP + Diphosphate + L-Asparagine + L-Glutamate (R00578, EC 6.3.5.4). Catalysed by asparagine synthase (glutamine-hydrolysing): asnB (SULAZ_0349).
- ITP <=> IMP. ITP + H2O <=> IMP + Diphosphate (R00720, EC 3.6.1.66). Catalysed by XTP/dITP diphosphohydrolase: rdgB; nucleoside triphosphate diphosphatase: SULAZ_0125.
- ITP <=> IDP. ATP + IDP <=> ADP + ITP (R00722, EC 2.7.4.6). Catalysed by nucleoside-diphosphate kinase: SULAZ_1505.
- Dolichyl phosphate D-mannose <=> GDP-mannose + Dolichyl phosphate. GDP-mannose + Dolichyl phosphate <=> GDP + Dolichyl phosphate D-mannose (R01009, EC 2.4.1.83). Catalysed by dolichol-phosphate mannosyltransferase: SULAZ_1001.
- Acyl-[acyl-carrier protein] <=> trans-2,3-Dehydroacyl-[acyl-carrier protein]. Acyl-[acyl-carrier protein] + NADP+ <=> trans-2,3-Dehydroacyl-[acyl-carrier protein] + NADPH + H+ (R01404, EC 1.3.1.10). Catalysed by enoyl-[acyl-carrier protein] reductase I: SULAZ_1230.
- Cob(I)alamin <=> Cobamide coenzyme. ATP + Cob(I)alamin <=> Triphosphate + Cobamide coenzyme (R01492, EC 2.5.1.17). Catalysed by cob(I)alamin adenosyltransferase: SULAZ_0113.
- Deoxycytidine <=> dCMP. dCMP + H2O <=> Deoxycytidine + Orthophosphate (R01664, EC 3.1.3.5). Catalysed by 5'/3'-nucleotidase: surE.
- (R)-S-Lactoylglutathione <=> (R)-Lactate. (R)-S-Lactoylglutathione + H2O <=> Glutathione + (R)-Lactate (R01736, EC 3.1.2.6). Catalysed by hydroxyacylglutathione hydrolase: SULAZ_0508.
- Nicotinamide-beta-riboside <=> Nicotinamide D-ribonucleotide. Nicotinamide D-ribonucleotide + H2O <=> Nicotinamide-beta-riboside + Orthophosphate (R02323, EC 3.1.3.5). Catalysed by 5'/3'-nucleotidase: surE.
- Nicotinamide D-ribonucleotide <=> NAD+. NAD+ + H2O <=> AMP + Nicotinamide D-ribonucleotide (R00103, EC 3.6.1.9). Catalysed by nucleoside triphosphate diphosphatase: SULAZ_0125.
- Nicotinamide D-ribonucleotide <=> NAD+. ATP + Nicotinamide D-ribonucleotide <=> Diphosphate + NAD+ (R00137, EC 2.7.7.18). Catalysed by nicotinate-nucleotide adenylyltransferase: nadD.
- Deoxyuridine <=> dUMP. dUMP + H2O <=> Deoxyuridine + Orthophosphate (R02102, EC 3.1.3.5). Catalysed by 5'/3'-nucleotidase: surE.
- beta-D-Fructose 6-phosphate <=> alpha-D-Glucose 6-phosphate. alpha-D-Glucose 6-phosphate <=> beta-D-Fructose 6-phosphate (R02740, EC 5.3.1.9). Catalysed by glucose-6-phosphate isomerase: pgi.
- 2-Deoxy-D-ribose 5-phosphate <=> D-Glyceraldehyde 3-phosphate. 2-Deoxy-D-ribose 5-phosphate <=> D-Glyceraldehyde 3-phosphate + Acetaldehyde (R01066, EC 4.1.2.4). Catalysed by deoxyribose-phosphate aldolase: deoC (SULAZ_1384).
- 3-Oxoacyl-[acyl-carrier protein] <=> (3R)-3-Hydroxyacyl-[acyl-carrier protein]. (3R)-3-Hydroxyacyl-[acyl-carrier protein] + NADP+ <=> 3-Oxoacyl-[acyl-carrier protein] + NADPH + H+ (R02767, EC 1.1.1.100). Catalysed by 3-oxoacyl-[acyl-carrier protein] reductase: fabG, SULAZ_0183.
- (3R)-3-Hydroxyacyl-[acyl-carrier protein] <=> trans-2,3-Dehydroacyl-[acyl-carrier protein]. (3R)-3-Hydroxyacyl-[acyl-carrier protein] <=> trans-2,3-Dehydroacyl-[acyl-carrier protein] + H2O (R10208, EC 4.2.1.59). Catalysed by 3-hydroxyacyl-[acyl-carrier-protein] dehydratase: fabZ.
- UDP-N-acetylmuramoyl-L-alanine <=> UDP-N-acetylmuramoyl-L-alanyl-D-glutamate. ATP + UDP-N-acetylmuramoyl-L-alanine + D-Glutamate <=> ADP + Orthophosphate + UDP-N-acetylmuramoyl-L-alanyl-D-glutamate (R02783, EC 6.3.2.9). Catalysed by UDP-N-acetylmuramoylalanine--D-glutamate ligase: murD (SULAZ_1389).
- UDP-N-acetylmuramoyl-L-alanyl-gamma-D-glutamyl-L-lysine <=> UDPMurNAc(oyl-L-Ala-D-gamma-Glu-L-Lys-D-Ala-D-Ala). ATP + UDP-N-acetylmuramoyl-L-alanyl-gamma-D-glutamyl-L-lysine + D-Alanyl-D-alanine <=> ADP + Orthophosphate + UDPMurNAc(oyl-L-Ala-D-gamma-Glu-L-Lys-D-Ala-D-Ala) (R04573, EC 6.3.2.10). Catalysed by UDP-N-acetylmuramoyl-tripeptide--D-alanyl-D-alanine ligase: SULAZ_0210.
- UDPMurNAc(oyl-L-Ala-D-gamma-Glu-L-Lys-D-Ala-D-Ala) <=> MurAc(oyl-L-Ala-D-gamma-Glu-L-Lys-D-Ala-D-Ala)-diphospho-undecaprenol. UDPMurNAc(oyl-L-Ala-D-gamma-Glu-L-Lys-D-Ala-D-Ala) + di-trans,poly-cis-Undecaprenyl phosphate <=> UMP + MurAc(oyl-L-Ala-D-gamma-Glu-L-Lys-D-Ala-D-Ala)-diphospho-undecaprenol (R05629, EC 2.7.8.13). Catalysed by phospho-N-acetylmuramoyl-pentapeptide-transferase: mraY.
- MurAc(oyl-L-Ala-D-gamma-Glu-L-Lys-D-Ala-D-Ala)-diphospho-undecaprenol <=> Undecaprenyl-diphospho-N-acetylmuramoyl-(N-acetylglucosamine)-L-alanyl-gamma-D-glutamyl-L-lysyl-D-alanyl-D-alanine. MurAc(oyl-L-Ala-D-gamma-Glu-L-Lys-D-Ala-D-Ala)-diphospho-undecaprenol + UDP-N-acetyl-alpha-D-glucosamine <=> Undecaprenyl-diphospho-N-acetylmuramoyl-(N-acetylglucosamine)-L-alanyl-gamma-D-glutamyl-L-lysyl-D-alanyl-D-alanine + UDP (R05662, EC 2.4.1.227). Catalysed by UDP-N-acetylglucosamine--N-acetylmuramyl-(pentapeptide) pyrophosphoryl-undecaprenol N-acetylglucosamine transferase: murG.
- XTP <=> Xanthosine 5'-phosphate. XTP + H2O <=> Xanthosine 5'-phosphate + Diphosphate (R02720, EC 3.6.1.66). Catalysed by XTP/dITP diphosphohydrolase: rdgB.
- Pantetheine <=> Pantetheine 4'-phosphate. ATP + Pantetheine <=> ADP + Pantetheine 4'-phosphate (R02971, EC 2.7.1.33). Catalysed by type III pantothenate kinase: SULAZ_1714.
- UDP-N-acetylmuramoyl-L-alanine <=> UDP-N-acetylmuramate. ATP + UDP-N-acetylmuramate + L-Alanine <=> ADP + Orthophosphate + UDP-N-acetylmuramoyl-L-alanine (R03193, EC 6.3.2.8). Catalysed by UDP-N-acetylmuramate--alanine ligase: murC (SULAZ_1581).
- 2',3'-Cyclic AMP <=> 3'-AMP. 2',3'-Cyclic AMP + H2O <=> 3'-AMP (R03537, EC 3.1.4.16). Catalysed by 2',3'-cyclic-nucleotide 2'-phosphodiesterase: SULAZ_0464.
- 3'-AMP <=> Adenosine. 3'-AMP + H2O <=> Adenosine + Orthophosphate (R01562, EC 3.1.3.6). Catalysed by 5'/3'-nucleotidase: surE.
- 2',3'-Cyclic UMP <=> 3'-UMP. 2',3'-Cyclic UMP + H2O <=> 3'-UMP (R03538, EC 3.1.4.16). Catalysed by 2',3'-cyclic-nucleotide 2'-phosphodiesterase: SULAZ_0464.
- 3'-UMP <=> Uridine. 3'-UMP + H2O <=> Uridine + Orthophosphate (R01877, EC 3.1.3.6). Catalysed by 5'/3'-nucleotidase: surE.
- Carbamate <=> Carbamoyl phosphate. ATP + Carbamate <=> ADP + Carbamoyl phosphate (R01395, EC 6.3.5.5). Catalysed by carbamoyl-phosphate synthase large subunit: SULAZ_0138, SULAZ_1708; carbamoyl-phosphate synthase small subunit: carA.
- D-Allose 6-phosphate <=> D-Allulose 6-phosphate (R09030, EC 5.3.1.6). Catalysed by ribose 5-phosphate isomerase B: rpiB.
- Phylloquinone <=> Phylloquinol. Phylloquinone + NADH + H+ <=> Phylloquinol + NAD+ (R03816, EC 1.6.5.2). Catalysed by NAD(P)H dehydrogenase (quinone): SULAZ_1557.
- Glutaminyl-tRNA <=> L-Glutamyl-tRNA(Gln). Glutaminyl-tRNA + L-Glutamate + Orthophosphate + ADP <=> L-Glutamyl-tRNA(Gln) + L-Glutamine + ATP + H2O (R03905, EC 6.3.5.7). Catalysed by aspartyl-tRNA(Asn)/glutamyl-tRNA(Gln) amidotransferase subunit A: SULAZ_0235; aspartyl-tRNA(Asn)/glutamyl-tRNA(Gln) amidotransferase subunit B: SULAZ_1562; aspartyl-tRNA(Asn)/glutamyl-tRNA(Gln) amidotransferase subunit C: gatC (SULAZ_0163).
- L-Glutamyl-tRNA(Gln) <=> L-Glutamate. ATP + L-Glutamate + tRNA(Gln) <=> AMP + Diphosphate + L-Glutamyl-tRNA(Gln) (R03651, EC 6.1.1.24). Catalysed by nondiscriminating glutamyl-tRNA synthetase: gltX.
- 2',3'-Cyclic CMP <=> 3'-CMP. 2',3'-Cyclic CMP + H2O <=> 3'-CMP (R03929, EC 3.1.4.16). Catalysed by 2',3'-cyclic-nucleotide 2'-phosphodiesterase: SULAZ_0464.
- 3'-CMP <=> Cytidine. 3'-CMP + H2O <=> Cytidine + Orthophosphate (R02370, EC 3.1.3.6). Catalysed by 5'/3'-nucleotidase: surE.
- Selenohomocysteine <=> L-Selenomethionine. Selenohomocysteine + 5-Methyltetrahydropteroyltri-L-glutamate <=> L-Selenomethionine + Tetrahydropteroyltri-L-glutamate (R09365, EC 2.1.1.13, 2.1.1.14). Catalysed by 5-methyltetrahydrofolate--homocysteine methyltransferase: metH; 5-methyltetrahydropteroyltriglutamate--homocysteine methyltransferase: metE.
- L-Selenomethionine <=> Selenomethionyl-tRNA(Met). ATP + L-Selenomethionine + tRNA(Met) <=> AMP + Diphosphate + Selenomethionyl-tRNA(Met) (R04773, EC 6.1.1.10). Catalysed by methionyl-tRNA synthetase: metG (SULAZ_1250).
- 2',3'-Cyclic GMP <=> Guanosine 3'-phosphate. 2',3'-Cyclic GMP + H2O <=> Guanosine 3'-phosphate (R05135, EC 3.1.4.16). Catalysed by 2',3'-cyclic-nucleotide 2'-phosphodiesterase: SULAZ_0464.
- Guanosine 3'-phosphate <=> Guanosine. Guanosine 3'-phosphate + H2O <=> Guanosine + Orthophosphate (R02148, EC 3.1.3.6). Catalysed by 5'/3'-nucleotidase: surE.
- (S)-2-Aminobutanoate <=> 2-Oxobutanoate. (S)-2-Aminobutanoate + 2-Oxoglutarate <=> 2-Oxobutanoate + L-Glutamate (R10991, EC 2.6.1.42). Catalysed by branched-chain amino acid aminotransferase: ilvE.
- H. pylori KDO2-lipid IVA <=> Stearoyl-KDO2-lipid IVA. Octadecanoyl-[acyl-carrier protein] + H. pylori KDO2-lipid IVA <=> Stearoyl-KDO2-lipid IVA + Acyl-carrier protein (R12193, EC 2.3.1.-). Catalysed by Kdo2-lipid IVA lauroyltransferase/acyltransferase: SULAZ_0072.
- Acyl-[acyl-carrier protein] <=> Acyl phosphate. Acyl-[acyl-carrier protein] + Orthophosphate <=> Acyl phosphate + Acyl-carrier protein (R12240, EC 2.3.1.274). Catalysed by phosphate acyltransferase: plsX (SULAZ_1567).
- Acyl-[acyl-carrier protein] + Malonyl-[acyl-carrier protein] <=> 3-Oxoacyl-[acyl-carrier protein] + CO2 + Acyl-carrier protein (R02768, EC 2.3.1.179). Catalysed by 3-oxoacyl-[acyl-carrier-protein] synthase II: fabF.

Other genes on the map:
- SULAZ_0703: putative cytochrome c oxidase, subunit I [K00404; EC 7.1.1.9]
- SULAZ_0704: cytochrome c oxidase, Cbb3-type, subunit II [K00405]
- petA (SULAZ_0288): ubiquinol-Cytochrome c reductase, iron-sulfur subunit [K00411; EC 7.1.1.8]
- SULAZ_0289: cytochrome B [K00412]
- SULAZ_0290: ubiquinol Cytochrome c oxidoreductase, cytochrome c1 subunit [K00413]
- atpB (SULAZ_0540): ATP synthase F0, A subunit [K02108]
- SULAZ_0455: ATP synthase F0, B subunit [K02109]
- SULAZ_0456: putative ATP synthase F0 subunit b [K02109]
- SULAZ_0538: ATP synthase C chain (Lipid-binding protein) [K02110]
- atpA (SULAZ_0458): ATP synthase F1, alpha subunit [K02111; EC 7.1.2.2, 7.2.2.1]
- atpD (SULAZ_0460): ATP synthase F1, beta subunit [K02112; EC 7.1.2.2, 7.2.2.1]
- atpH (SULAZ_0457): ATP synthase F1, delta subunit [K02113]
- atpC (SULAZ_0834): ATP synthase F1, epsilon subunit [K02114]
- atpG (SULAZ_0459): ATP synthase F1, gamma subunit [K02115]
- SULAZ_0301: lipopolysaccharide heptosyltransferase II [K02843; EC 2.4.99.24]
- SULAZ_0551: peptidoglycan glycosyltransferase [K03587; EC 3.4.16.4]
- SULAZ_0853: penicillin-binding protein 1A [K05366; EC 2.4.99.28, 3.4.16.4]
- mrdA (SULAZ_1620): penicillin-binding protein 2 [K05515; EC 3.4.16.4]
- dacB (SULAZ_0570): D-alanyl-D-alanine carboxypeptidase/D-alanyl-D-alanine-endopeptidase [K07259; EC 3.4.16.4, 3.4.21.-]
- SULAZ_1584: cytochrome c, class I [K08738]
- SULAZ_1586: cytochrome c552 [K08738]

The pathway described above: Metabolic pathways - Sulfurihydrogenibium azorense
KEGG pathway saf01100

Modules complete in this genome:
- Lysine biosynthesis, DAP aminotransferase pathway, aspartate => lysine (M00527)
- Valine/isoleucine biosynthesis, pyruvate => valine / 2-oxobutanoate => isoleucine (M00019)
- Tryptophan biosynthesis, chorismate => tryptophan (M00023)
- Ornithine biosynthesis, glutamate => ornithine (M00028)
- Adenine ribonucleotide biosynthesis, IMP => ADP,ATP (M00049)
- Guanine ribonucleotide biosynthesis, IMP => GDP,GTP (M00050)
- Pyrimidine ribonucleotide biosynthesis, UMP => UDP/UTP,CDP/CTP (M00052)
- Deoxyribonucleotide biosynthesis, ADP/GDP/CDP/UDP => dATP/dGTP/dCTP/dUTP (M00053)
- beta-Oxidation, acyl-CoA synthesis (M00086)
- CMP-KDO biosynthesis, ribulose-5P => CMP-KDO (M00063)
- ADP-LDmanHep biosynthesis, sedoheptulose-7P => ADP-LDmanHep (M00064)
- NADH:quinone oxidoreductase, prokaryotes (M00144)
- Citrate cycle, first carbon oxidation, oxaloacetate => 2-oxoglutarate (M00010)
- PRPP biosynthesis, ribose-5P => PRPP (M00005)
- NAD biosynthesis, aspartate => quinolinate => NAD (M00115)
- Pantothenate biosynthesis, valine/L-aspartate => pantothenate (M00119)
- Pentose phosphate pathway, non-oxidative phase, fructose-6P => ribose-5P (M00007)
- Proline biosynthesis, glutamate => proline (M00015)
- Lysine biosynthesis, succinyl-DAP pathway, aspartate => lysine (M00016)
- Threonine biosynthesis, aspartate => homoserine => threonine (M00018)
- Coenzyme A biosynthesis, pantothenate => CoA (M00120)
- Biotin biosynthesis, pimeloyl-ACP/CoA => biotin (M00123)
- Cytochrome bc1 complex respiratory unit (M00151)
- Sulfur oxidation, SOX system, thiosulfate => sulfate (M00595)
- Pimeloyl-ACP biosynthesis, BioC-BioH pathway, malonyl-ACP => pimeloyl-ACP (M00572)
- F-type ATPase, prokaryotes and chloroplasts (M00157)
- Biotin biosynthesis, BioW pathway, pimelate => pimeloyl-CoA => biotin (M00577)
- Leucine biosynthesis, 2-oxoisovalerate => 2-oxoisocaproate (M00432)
- Fatty acid biosynthesis, initiation (M00082)
- Fatty acid biosynthesis, elongation (M00083)
- Pyruvate oxidation, pyruvate => acetyl-CoA (M00307)
- Arginine biosynthesis, ornithine => arginine (M00844)
- dTDP-L-Rha biosynthesis, Glc-1P => dTDP-L-Rha (M00793)
- Lipoic acid biosynthesis, plants and bacteria, octanoyl-ACP => dihydrolipoyl-E2/H (M00881)
- Molybdenum cofactor biosynthesis, GTP => molybdenum cofactor (M00880)
- GDP-L-Fuc biosynthesis, GDP-Man => GDP-L-Fuc (M01016)
- PreQ1 biosynthesis, GTP => 7-Aminomethyl-7-deazaguanine (M00988)
- UDP-GlcA/GalA biosynthesis, UDP-Glc => UDP-GlcA => UDP-GalA (M00999)
- GDP-D-Rha4N biosynthesis, Fru-6P => GDP-D-Rha4N (M01006)
- Sulfide oxidation, sulfide => sulfur (M00985)
- GDP-Man biosynthesis, Fru-6P => GDP-Man (M01000)

Related pathways:
- Glycolysis / Gluconeogenesis; Citrate cycle (TCA cycle); Pentose phosphate pathway; Pentose and glucuronate interconversions; Fructose and mannose metabolism; Galactose metabolism; Fatty acid biosynthesis; Ubiquinone and other terpenoid-quinone biosynthesis; Oxidative phosphorylation; Arginine biosynthesis; Purine metabolism; Pyrimidine metabolism; Alanine, aspartate and glutamate metabolism; Glycine, serine and threonine metabolism; Monobactam biosynthesis; Cysteine and methionine metabolism; Valine, leucine and isoleucine degradation; Valine, leucine and isoleucine biosynthesis; Lysine biosynthesis; Lysine degradation; Arginine and proline metabolism; Carbapenem biosynthesis; Histidine metabolism; Tyrosine metabolism; Phenylalanine metabolism; Phenylalanine, tyrosine and tryptophan biosynthesis; Novobiocin biosynthesis; beta-Alanine metabolism; Selenocompound metabolism; D-Amino acid metabolism; Glutathione metabolism; Starch and sucrose metabolism; Amino sugar and nucleotide sugar metabolism; Streptomycin biosynthesis; Polyketide sugar unit biosynthesis; Acarbose and validamycin biosynthesis; Lipopolysaccharide biosynthesis; O-Antigen nucleotide sugar biosynthesis; Peptidoglycan biosynthesis; Teichoic acid biosynthesis; Glycerolipid metabolism; Inositol phosphate metabolism; Glycerophospholipid metabolism; Pyruvate metabolism; Aminobenzoate degradation; Glyoxylate and dicarboxylate metabolism; Nitrotoluene degradation; Propanoate metabolism; Butanoate metabolism; C5-Branched dibasic acid metabolism; One carbon pool by folate; Methane metabolism; Carbon fixation by Calvin cycle; Other carbon fixation pathways; Thiamine metabolism; Riboflavin metabolism; Vitamin B6 metabolism; Nicotinate and nicotinamide metabolism; Pantothenate and CoA biosynthesis; Biotin metabolism; Lipoic acid metabolism; Folate biosynthesis; Porphyrin metabolism; Terpenoid backbone biosynthesis; Nitrogen metabolism; Sulfur metabolism; Biosynthesis of various plant secondary metabolites
